FSW8-bin-1 (celawson87/reverseEcology): Alanine, aspartate and glutamate metabolism
Organism: an organism or community that the file does not name
13 reactions and 15 genes.
The model file names no subsystems; reactions are grouped by the subsystem or pathway that their identifiers have in BiGG, VMH, KEGG or MetaCyc, so a group may be only a fragment of its pathway.

1. Carbon dioxide ammonia ligase ADP forming carbamate phosphorylating, EC 6.3.4.16, 6.3.4.16-
   H2O + 2 ATP + CO2 + NH3 ⇌ 2 ADP + Phosphate + 3 H+ + Carbamoylphosphate  (cytosol)
   Genes: FSW8-bin-1_CDS_1566

2. L-Alanine:NAD+ oxidoreductase (deaminating), EC 1.4.1.1
   H2O + NAD + L-Alanine ⇌ NADH + NH3 + Pyruvate + H+  (cytosol)
   Genes: FSW8-bin-1_CDS_2570

3. L-Citrulline:L-aspartate ligase (AMP-forming), EC 6.3.4.5
   ATP + L-Aspartate + Citrulline ⇌ PPi + AMP + 2 H+ + L-Argininosuccinate  (cytosol)
   Genes: FSW8-bin-1_CDS_2872

4. 2 Nomega L argininosuccinate arginine lyase fumarate forming, EC 4.3.2.1
   L-Argininosuccinate ⇌ L-Arginine + Fumarate  (cytosol)
   Genes: FSW8-bin-1_CDS_2873

5. L glutamine D fructose 6 phosphate isomerase deaminating, EC 2.6.1.16
   L-Glutamine + D-fructose-6-phosphate ⇌ L-Glutamate + D-Glucosamine phosphate  (cytosol)
   Genes: FSW8-bin-1_CDS_2386

6. L-Glutamate:NAD+ oxidoreductase (deaminating), EC 1.4.1.2, 1.4.1.3, 1.4.1.4
   H2O + NAD + L-Glutamate ⇌ NADH + NH3 + 2-Oxoglutarate + H+  (cytosol)
   Genes: FSW8-bin-1_CDS_2549

7. 4-Aminobutanoate:2-oxoglutarate aminotransferase, EC 2.6.1.19
   2-Oxoglutarate + GABA ⇌ L-Glutamate + 4-Oxobutanoate  (cytosol)
   Genes: FSW8-bin-1_CDS_2310

8. L-Glutamate:ammonia ligase (ADP-forming), EC 6.3.1.2
   ATP + NH3 + L-Glutamate → ADP + Phosphate + L-Glutamine + H+  (cytosol)
   Genes: FSW8-bin-1_CDS_2145 or FSW8-bin-1_CDS_2144

9. L-Glutamine amidohydrolase, EC 3.5.1.2, 3.5.1.38, 6.3.5.4
   H2O + L-Glutamine → NH3 + L-Glutamate  (cytosol)
   Genes: FSW8-bin-1_CDS_2143

10. L-Glutamate:NADP+ oxidoreductase (deaminating), EC 1.4.1.3, 1.4.1.4
   H2O + NADP + L-Glutamate ⇌ NADPH + NH3 + 2-Oxoglutarate + H+  (cytosol)
   Genes: FSW8-bin-1_CDS_2549

11. L-Aspartate:2-oxoglutarate aminotransferase, EC 2.6.1.1
   2-Oxoglutarate + L-Aspartate ⇌ L-Glutamate + Oxaloacetate  (cytosol)
   Genes: FSW8-bin-1_CDS_2613 or FSW8-bin-1_CDS_1742

12. L-Glutamate:NADP+ oxidoreductase (transaminating), EC 1.4.1.13
   NADP + 2 L-Glutamate ⇌ NADPH + 2-Oxoglutarate + L-Glutamine + H+  (cytosol)
   Genes: FSW8-bin-1_CDS_1535 and FSW8-bin-1_CDS_1536

13. Succinate-semialdehyde:NAD+ oxidoreductase, EC 1.2.1.16, 1.2.1.24
   H2O + NAD + 4-Oxobutanoate → NADH + Succinate + 2 H+  (cytosol)
   Genes: FSW8-bin-1_CDS_2580

Genes: FSW8-bin-1_CDS_2873, FSW8-bin-1_CDS_2386, FSW8-bin-1_CDS_2549, FSW8-bin-1_CDS_2310, FSW8-bin-1_CDS_2580, FSW8-bin-1_CDS_2145, FSW8-bin-1_CDS_2144, FSW8-bin-1_CDS_1566, FSW8-bin-1_CDS_2143, FSW8-bin-1_CDS_2570, FSW8-bin-1_CDS_2613, FSW8-bin-1_CDS_1742, FSW8-bin-1_CDS_2872, FSW8-bin-1_CDS_1535, FSW8-bin-1_CDS_1536